Lactobacillus rhamnosus strain IBL027 (Tjmoutinho/Lactobacillus): Riboflavin metabolism
Organism: Lacticaseibacillus rhamnosus
3 reactions and 2 genes.
The model file names no subsystems; reactions are grouped by the subsystem or pathway that their identifiers have in BiGG, VMH, KEGG or MetaCyc, so a group may be only a fragment of its pathway.

1. ATP:riboflavin 5'-phosphotransferase (rxn00392_c), EC 2.7.1.26
   ATP + Riboflavin ⇌ ADP + FMN + H+  (cytosol)
   Genes: 47715_._311_._peg_._626 and 47715_._311_._peg_._626

2. ATP:FMN adenylyltransferase (rxn00122_c), EC 2.7.7.2
   ATP + FMN → PPi + FAD  (cytosol)
   Genes: 47715_._311_._peg_._626 and 47715_._311_._peg_._626

3. 2,5-Diamino-6-hydroxy-4-(5-phosphoribosylamino)-pyrimidine 2-aminohydrolase (rxn02475_c), EC 3.5.4.26
   H2O + H+ + 2,5-Diamino-6-(5'-phosphoribosylamino)-4-pyrimidineone → NH3 + 5-Amino-6--5-phosphoribosylaminouracil  (cytosol)
   Genes: 47715_._311_._peg_._2099